Glutamate metabolism in Hafnia alvei BIDMC 31
Subsystem of AGORA 1.03 Hafnia alvei BIDMC 31, a genome-scale metabolic model of Hafnia alvei BIDMC 31. It holds 9 reactions and 13 genes.

1. glutamate racemase (GLUR), EC 5.1.1.3
   D-Glutamate ⇌ L-glutamate(1-)  (cytosol)
   Genes: g.209992.CDS.4969 or g.209992.CDS.4212

2. Glutamine Synthetase (GLNS), EC 6.3.1.2
   ATP + L-glutamate(1-) + Ammonium → ADP + L-glutamine + H+ + phosphate  (cytosol)
   Genes: g.209992.CDS.4240

3. glutaminase (GLUN), EC 1.4.1.13, 1.4.7.1, 3.5.1.2
   L-glutamine + H2O → L-glutamate(1-) + Ammonium  (cytosol)
   Genes: g.209992.CDS.1583

4. glutamate dehydrogenase (NAD) (GLUDxi), EC 1.4.1.2, 1.4.1.3, 1.4.1.4
   L-glutamate(1-) + H2O + NAD+ → 2-Oxoglutarate + H+ + NADH + Ammonium  (cytosol)
   Genes: g.209992.CDS.1110

5. 4-aminobutyrate transaminase (ABTA), EC 2.6.1.19
   4-Aminobutanoate + 2-Oxoglutarate → L-glutamate(1-) + Succinic semialdehyde  (cytosol)
   Genes: g.209992.CDS.829 or g.209992.CDS.3119

6. glutamate dehydrogenase (NADP) (GLUDy), EC 1.4.1.13, 1.4.1.3, 1.4.1.4
   L-glutamate(1-) + H2O + NADP+ ⇌ 2-Oxoglutarate + H+ + NADPH + Ammonium  (cytosol)
   Genes: g.209992.CDS.1110 or g.209992.CDS.1764

7. L-Glutamate:NADP+ oxidoreductase (transaminating) (GLUOX)
   2 L-glutamate(1-) + NADP+ ⇌ 2-Oxoglutarate + L-glutamine + H+ + NADPH  (cytosol)
   Genes: (g.209992.CDS.3306 or g.209992.CDS.3935 or g.209992.CDS.2358) and g.209992.CDS.3457

8. 1-pyrroline-5-carboxylate dehydrogenase (P5CD), EC 1.2.1.88, 1.5.1.12
   1-Pyrroline-5-carboxylate + 2 H2O + NAD+ → L-glutamate(1-) + H+ + NADH  (cytosol)
   Genes: g.209992.CDS.1796

9. 1-pyrroline-5-carboxylate dehydrogenase (PUTA3), EC 1.2.1.88, 1.5.1.12
   L-Glutamate 5-semialdehyde + H2O + NAD+ → L-glutamate(1-) + 2 H+ + NADH  (cytosol)
   Genes: g.209992.CDS.1796